One subsystem of SRR9220442.asm1 (Gibbons-Lab/2021_microbiome_course_data), a genome-scale metabolic model of an organism or community that the file does not name: 11 reactions and 2 genes.
The model file names no subsystems; reactions are grouped by the subsystem or pathway that their identifiers have in BiGG, VMH, KEGG or MetaCyc, so a group may be only a fragment of its pathway.

1. Creatinase
   Creatine cytosol + H2O => Sarcosine + Urea  (cytosol)

2. Dimethylglycine dehydrogenase
   N,N-Dimethylglycine + H2O + NAD+ <=> Formaldehyde + H+ + NADH + Sarcosine  (cytosol)

3. Sarcosine oxidase  tetrahydrofolate dependent
   O2 + Sarcosine + 5,6,7,8-Tetrahydrofolate => Glycine + Hydrogen peroxide + 5,10-Methylenetetrahydrofolate  (cytosol)

4. Carnitine 3 dehydrogenase
   L-Carnitine + NAD+ => 3 dehydrocarnitine + H+ + NADH  (cytosol)

5. 3 oxoacid CoA transferase  Succinyl CoA dehydrocarnitine
   3 dehydrocarnitine + Succinyl-CoA => 3 dehydrocarnitine coenzyme A + Succinate  (cytosol)

6. Glycine betaine CoA C acetyltransferase
   CoA + 3 dehydrocarnitine coenzyme A <=> Acetyl-CoA + Glycine betaine coenzyme A  (cytosol)

7. Glycine betaine CoA thioesterase
   Glycine betaine coenzyme A + H2O => CoA + Glycine betaine + H+  (cytosol)

8. Glycine betaine demethylase
   Glycine betaine + H2O + O2 => N,N-Dimethylglycine + Formaldehyde + Hydrogen peroxide  (cytosol)
   Genes: k141_8_53

9. Creatinine iminohydrolase
   Creatinine + H2O + H+ => N Methylhydantoin + Ammonium  (cytosol)
   Genes: k141_17_119

10. N methylhydantoinase  ATP hydrolysing
   ATP + 2 H2O + N Methylhydantoin => N Carbamoylsarcosine + ADP + 2 H+ + Phosphate  (cytosol)

11. N carbamoylsarcosine amidohydrolase
   N Carbamoylsarcosine + H2O + 2 H+ => CO2 + Ammonium + Sarcosine  (cytosol)

Genes: k141_17_119, k141_8_53

Subsystem: Alternate Carbon and Nitrogen source, Amines and Polyamines Metabolism